One subsystem of Mus musculus (SchroederLabWSU/ecMMU1868-TPS), a genome-scale metabolic model of Mus musculus: 2837 reactions and 84 genes (part 10 of 13).

reaction | equation | compartment | EC | gene rule | PMID
3-Hydroxyacyl Coenzyme A Dehydrogenase | Cis-(3S)-Hydroxytetradec-5-Enoyl Coenzyme A + NAD+ → 3-Oxomyrist-5-Enoyl Coenzyme A + H+ + NADH | mitochondrion | - | Hadh | -
Enoyl Coenzyme A Hydratase | Trans,Cis-Myristo-2,5-Dienoyl Coenzyme A + H2O → Cis-(3S)-Hydroxytetradec-5-Enoyl Coenzyme A | mitochondrion | - | Echs1 | -
Medium-Chain Acyl Coenzyme A Dehydrogenase | 5Z-Tetradecenoyl Coenzyme A + FAD → Trans,Cis-Myristo-2,5-Dienoyl Coenzyme A + FADH2 | mitochondrion | - | Acadl | -
Medium-Chain Acyl Coenzyme A Dehydrogenase | 5Z-Tetradecenoyl Coenzyme A + FAD → Trans,Cis-Myristo-2,5-Dienoyl Coenzyme A + FADH2 | mitochondrion | - | Acadm | -
Medium-Chain Acyl Coenzyme A Dehydrogenase | 5Z-Tetradecenoyl Coenzyme A + FAD → Trans,Cis-Myristo-2,5-Dienoyl Coenzyme A + FADH2 | mitochondrion | - | Acad9 | -
Acetyl Coenzyme A C-Acyltransferase | 3-Oxo-7-Hexadecenoyl Coenzyme A + CoA → 5Z-Tetradecenoyl Coenzyme A + Acetyl Coenzyme A | mitochondrion | - | Hadhb | -
Acetyl Coenzyme A C-Acyltransferase | 3-Oxo-7-Hexadecenoyl Coenzyme A + CoA → 5Z-Tetradecenoyl Coenzyme A + Acetyl Coenzyme A | mitochondrion | - | Acaa2 | -
3-Hydroxyacyl Coenzyme A Dehydrogenase | (S)-3-Hydroxy-7-Hexadecenoyl Coenzyme A + NAD+ → 3-Oxo-7-Hexadecenoyl Coenzyme A + H+ + NADH | mitochondrion | - | Hadha | -
3-Hydroxyacyl Coenzyme A Dehydrogenase | (S)-3-Hydroxy-7-Hexadecenoyl Coenzyme A + NAD+ → 3-Oxo-7-Hexadecenoyl Coenzyme A + H+ + NADH | mitochondrion | - | Hadh | -
Enoyl Coenzyme A Hydratase | Trans,Cis-Hexadeca-2,7-Dienoyl Coenzyme A + H2O → (S)-3-Hydroxy-7-Hexadecenoyl Coenzyme A | mitochondrion | - | Echs1 | -
Medium-Chain Acyl Coenzyme A Dehydrogenase | 7Z-Hexadecenoyl Coenzyme A + FAD → Trans,Cis-Hexadeca-2,7-Dienoyl Coenzyme A + FADH2 | mitochondrion | - | Acadl | -
Medium-Chain Acyl Coenzyme A Dehydrogenase | 7Z-Hexadecenoyl Coenzyme A + FAD → Trans,Cis-Hexadeca-2,7-Dienoyl Coenzyme A + FADH2 | mitochondrion | - | Acadm | -
Medium-Chain Acyl Coenzyme A Dehydrogenase | 7Z-Hexadecenoyl Coenzyme A + FAD → Trans,Cis-Hexadeca-2,7-Dienoyl Coenzyme A + FADH2 | mitochondrion | - | Acad9 | -
Acetyl Coenzyme A C-Acyltransferase | 3-Oxooleoyl Coenzyme A + CoA → 7Z-Hexadecenoyl Coenzyme A + Acetyl Coenzyme A | mitochondrion | - | Hadhb | -
Acetyl Coenzyme A C-Acyltransferase | 3-Oxooleoyl Coenzyme A + CoA → 7Z-Hexadecenoyl Coenzyme A + Acetyl Coenzyme A | mitochondrion | - | Acaa2 | -
Long-Chain-Acyl Coenzyme A Dehydrogenase | 3-Oxooleoyl Coenzyme A + CoA → Acetyl Coenzyme A + Palmitoleyl Coenzyme A | mitochondrion | - | Acaa2 and Hadhb | -
Long-Chain-Acyl Coenzyme A Dehydrogenase | 3-Oxooleoyl Coenzyme A + CoA → Acetyl Coenzyme A + Palmitoleyl Coenzyme A | mitochondrion | - | Hadhb and Acaa1b | -
Long-Chain-Acyl Coenzyme A Dehydrogenase | (S)-3-Hydroxyoleyleoyl Coenzyme A + NAD+ → 3-Oxooleoyl Coenzyme A + H+ + NADH | mitochondrion | - | Hadh and Ehhadh and Hsd17b4 | -
Beta oxidation of long chain fatty acid | CoA + 4,8 Dimethylnonanoyl Coenzyme A + H2O + NAD+ → Acetyl Coenzyme A + 2,6 Dimethylheptanoyl Coenzyme A + H+ + NADH | mitochondrion | - | Acadm | -
Medium-Chain Acyl Coenzyme A Dehydrogenase | 4,8 Dimethylnonanoyl Coenzyme A + FAD → 4(R),8-Dimethyl-Trans-2-Nonenoyl Coenzyme A + FADH2 + 2 Hydrogen atom | mitochondrion | - | Acadl | -
Enoyl Coenzyme A Hydratase | 4(R),8-Dimethyl-Trans-2-Nonenoyl Coenzyme A + H2O → 3(S)-Hydroxy-4(R),8-Dimethyl-Nonanoyl Coenzyme A | mitochondrion | - | Echs1 | -
Enoyl Coenzyme A Hydratase (reversible) | 3(S)-Hydroxy-4(R),8-Dimethyl-Nonanoyl Coenzyme A → 4(R),8-Dimethyl-Trans-2-Nonenoyl Coenzyme A + H2O | mitochondrion | - | Echs1 | -
Enoyl Coenzyme A Hydratase | 4(R),8-Dimethyl-Trans-2-Nonenoyl Coenzyme A + H2O → 3(S)-Hydroxy-4(R),8-Dimethyl-Nonanoyl Coenzyme A | mitochondrion | - | Hadha | -
Enoyl Coenzyme A Hydratase (reversible) | 3(S)-Hydroxy-4(R),8-Dimethyl-Nonanoyl Coenzyme A → 4(R),8-Dimethyl-Trans-2-Nonenoyl Coenzyme A + H2O | mitochondrion | - | Hadha | -
Enoyl Coenzyme A Hydratase | 4(R),8-Dimethyl-Trans-2-Nonenoyl Coenzyme A + H2O → 3(S)-Hydroxy-4(R),8-Dimethyl-Nonanoyl Coenzyme A | mitochondrion | - | Ehhadh | -
Enoyl Coenzyme A Hydratase (reversible) | 3(S)-Hydroxy-4(R),8-Dimethyl-Nonanoyl Coenzyme A → 4(R),8-Dimethyl-Trans-2-Nonenoyl Coenzyme A + H2O | mitochondrion | - | Ehhadh | -
Enoyl Coenzyme A Hydratase | 4(R),8-Dimethyl-Trans-2-Nonenoyl Coenzyme A + H2O → 3(S)-Hydroxy-4(R),8-Dimethyl-Nonanoyl Coenzyme A | mitochondrion | - | Hadhb | -
Enoyl Coenzyme A Hydratase (reversible) | 3(S)-Hydroxy-4(R),8-Dimethyl-Nonanoyl Coenzyme A → 4(R),8-Dimethyl-Trans-2-Nonenoyl Coenzyme A + H2O | mitochondrion | - | Hadhb | -
Medium-Chain Acyl Coenzyme A Dehydrogenase | 4,8 Dimethylnonanoyl Coenzyme A + FAD → 4(R),8-Dimethyl-Trans-2-Nonenoyl Coenzyme A + FADH2 + 2 Hydrogen atom | mitochondrion | - | Acadm | -
Beta oxidation of long chain fatty acid | CoA + FAD + H2O + NAD+ + Stearoyl Coenzyme A (N-C18:0 Coenzyme A) → Acetyl Coenzyme A + FADH2 + H+ + NADH + Palmitoyl Coenzyme A (N-C16:0 Coenzyme A) | mitochondrion | - | Acadm | -
Beta oxidation of long chain fatty acid | CoA + FAD + H2O + NAD+ + Stearoyl Coenzyme A (N-C18:0 Coenzyme A) → Acetyl Coenzyme A + FADH2 + H+ + NADH + Palmitoyl Coenzyme A (N-C16:0 Coenzyme A) | mitochondrion | - | Acads | -
Fatty Acid Beta Oxidation (C18->C18Oh), Mitochondrial | FAD + H2O + Stearoyl Coenzyme A (N-C18:0 Coenzyme A) → (S)-3-Hydroxyoctadecanoyl Coenzyme A + FADH2 | mitochondrion | - | Acadvl and Hadha | -
Medium-Chain Acyl Coenzyme A Dehydrogenase | FAD + Stearoyl Coenzyme A (N-C18:0 Coenzyme A) → FADH2 + (2E)-Octadecenoyl Coenzyme A | mitochondrion | - | Acadvl | -
Medium-Chain Acyl Coenzyme A Dehydrogenase | FAD + Stearoyl Coenzyme A (N-C18:0 Coenzyme A) → FADH2 + (2E)-Octadecenoyl Coenzyme A | mitochondrion | - | Acadl | -
Medium-Chain Acyl Coenzyme A Dehydrogenase | FAD + Stearoyl Coenzyme A (N-C18:0 Coenzyme A) → FADH2 + (2E)-Octadecenoyl Coenzyme A | mitochondrion | - | Acadm | -
Medium-Chain Acyl Coenzyme A Dehydrogenase | FAD + Stearoyl Coenzyme A (N-C18:0 Coenzyme A) → FADH2 + (2E)-Octadecenoyl Coenzyme A | mitochondrion | - | Acad9 | -
Beta oxidation of long chain fatty acid | Arachidoyl Coenzyme A + CoA + FAD + H2O + NAD+ → Acetyl Coenzyme A + FADH2 + H+ + NADH + Stearoyl Coenzyme A (N-C18:0 Coenzyme A) | mitochondrion | - | Acadm | -
Medium-Chain Acyl Coenzyme A Dehydrogenase | Arachidoyl Coenzyme A + FAD → (2E)-Eicosenoyl Coenzyme A + FADH2 | mitochondrion | - | Acadvl | -
Enoyl Coenzyme A Hydratase | (2E)-Eicosenoyl Coenzyme A + H2O → 3-Hydroxyeicosanoyl Coenzyme A | mitochondrion | - | Hadha | -
3-Hydroxyacyl Coenzyme A Dehydrogenase | 3-Hydroxyeicosanoyl Coenzyme A + NAD+ → 3-Oxoeicosanoyl Coenzyme A + H+ + NADH | mitochondrion | - | Hsd17b10 | -
Acetyl Coenzyme A C-Acyltransferase | 3-Oxoeicosanoyl Coenzyme A + CoA → Acetyl Coenzyme A + Stearoyl Coenzyme A (N-C18:0 Coenzyme A) | mitochondrion | - | Hadha | -
Acetyl Coenzyme A C-Acyltransferase | 3-Oxoeicosanoyl Coenzyme A + CoA → Acetyl Coenzyme A + Stearoyl Coenzyme A (N-C18:0 Coenzyme A) | mitochondrion | - | Hadhb | -
Acetyl Coenzyme A C-Acyltransferase | 3-Oxoeicosanoyl Coenzyme A + CoA → Acetyl Coenzyme A + Stearoyl Coenzyme A (N-C18:0 Coenzyme A) | mitochondrion | - | Acaa2 | -
3-Hydroxyacyl Coenzyme A Dehydrogenase | 3-Hydroxyeicosanoyl Coenzyme A + NAD+ → 3-Oxoeicosanoyl Coenzyme A + H+ + NADH | mitochondrion | - | Hadha | -
3-Hydroxyacyl Coenzyme A Dehydrogenase | 3-Hydroxyeicosanoyl Coenzyme A + NAD+ → 3-Oxoeicosanoyl Coenzyme A + H+ + NADH | mitochondrion | - | Hadh | -
Enoyl Coenzyme A Hydratase | (2E)-Eicosenoyl Coenzyme A + H2O → 3-Hydroxyeicosanoyl Coenzyme A | mitochondrion | - | Echs1 | -
Medium-Chain Acyl Coenzyme A Dehydrogenase | Arachidoyl Coenzyme A + FAD → (2E)-Eicosenoyl Coenzyme A + FADH2 | mitochondrion | - | Acadl | -
Medium-Chain Acyl Coenzyme A Dehydrogenase | Arachidoyl Coenzyme A + FAD → (2E)-Eicosenoyl Coenzyme A + FADH2 | mitochondrion | - | Acadm | -
Medium-Chain Acyl Coenzyme A Dehydrogenase | Arachidoyl Coenzyme A + FAD → (2E)-Eicosenoyl Coenzyme A + FADH2 | mitochondrion | - | Acad9 | -
Transport into the mitochondria (carnitine) (reversible) | Eicosanoylcarnitine [mitochondrion] → Eicosanoylcarnitine [cytoplasm] | several | - | Slc25a20 | -
Transport into the mitochondria (carnitine) | Eicosanoylcarnitine [cytoplasm] → Eicosanoylcarnitine [mitochondrion] | several | - | Slc25a20 | -
Beta oxidation of long chain fatty acid | Adrenoyl Coenzyme A + CoA + FAD + H2O + NAD+ → Acetyl Coenzyme A + Arachidonoyl Coenzyme A + FADH2 + H+ + NADH | mitochondrion | - | Acads | -
Enoyl Coenzyme A Hydratase | Adrenoyl Coenzyme A + 10 CoA + 6 FAD + 10 H2O + 10 NAD+ → 11 Acetyl Coenzyme A + 6 FADH2 + 10 H+ + 10 NADH | mitochondrion | - | Acaa1b | -
Enoyl Coenzyme A Hydratase | Adrenoyl Coenzyme A + 10 CoA + 6 FAD + 10 H2O + 10 NAD+ → 11 Acetyl Coenzyme A + 6 FADH2 + 10 H+ + 10 NADH | mitochondrion | - | Acaa2 | -
Enoyl Coenzyme A Hydratase | Adrenoyl Coenzyme A + 10 CoA + 6 FAD + 10 H2O + 10 NAD+ → 11 Acetyl Coenzyme A + 6 FADH2 + 10 H+ + 10 NADH | mitochondrion | - | Acad9 | -
Enoyl Coenzyme A Hydratase | Adrenoyl Coenzyme A + 10 CoA + 6 FAD + 10 H2O + 10 NAD+ → 11 Acetyl Coenzyme A + 6 FADH2 + 10 H+ + 10 NADH | mitochondrion | - | Hsd17b10 | -
Enoyl Coenzyme A Hydratase | Adrenoyl Coenzyme A + 10 CoA + 6 FAD + 10 H2O + 10 NAD+ → 11 Acetyl Coenzyme A + 6 FADH2 + 10 H+ + 10 NADH | mitochondrion | - | Acadvl | -
Enoyl Coenzyme A Hydratase | Adrenoyl Coenzyme A + 10 CoA + 6 FAD + 10 H2O + 10 NAD+ → 11 Acetyl Coenzyme A + 6 FADH2 + 10 H+ + 10 NADH | mitochondrion | - | Hadha | -
Enoyl Coenzyme A Hydratase | Adrenoyl Coenzyme A + 10 CoA + 6 FAD + 10 H2O + 10 NAD+ → 11 Acetyl Coenzyme A + 6 FADH2 + 10 H+ + 10 NADH | mitochondrion | - | Acadl | -
Enoyl Coenzyme A Hydratase | Adrenoyl Coenzyme A + 10 CoA + 6 FAD + 10 H2O + 10 NAD+ → 11 Acetyl Coenzyme A + 6 FADH2 + 10 H+ + 10 NADH | mitochondrion | - | Acadm | -
Enoyl Coenzyme A Hydratase | Adrenoyl Coenzyme A + 10 CoA + 6 FAD + 10 H2O + 10 NAD+ → 11 Acetyl Coenzyme A + 6 FADH2 + 10 H+ + 10 NADH | mitochondrion | - | Echs1 | -
Enoyl Coenzyme A Hydratase | Adrenoyl Coenzyme A + 10 CoA + 6 FAD + 10 H2O + 10 NAD+ → 11 Acetyl Coenzyme A + 6 FADH2 + 10 H+ + 10 NADH | mitochondrion | - | Hadhb | -
Enoyl Coenzyme A Hydratase | Adrenoyl Coenzyme A + 10 CoA + 6 FAD + 10 H2O + 10 NAD+ → 11 Acetyl Coenzyme A + 6 FADH2 + 10 H+ + 10 NADH | mitochondrion | - | Hadh | -
Transport into the mitochondria (carnitine) (reversible) | Ocosatetraenoylcarnitine [mitochondrion] → Ocosatetraenoylcarnitine [cytoplasm] | several | - | Slc25a20 | -
Transport into the mitochondria (carnitine) | Ocosatetraenoylcarnitine [cytoplasm] → Ocosatetraenoylcarnitine [mitochondrion] | several | - | Slc25a20 | -
Dodecenoyl Coenzyme A Isomerase (reversible) | Trans,Cis,Cis-2,7,10-Hexadecatrienoyl Coenzyme A → 3Z,7Z,10Z-Hexadecatrienoyl Coenzyme A | mitochondrion | - | Eci1 | -
Dodecenoyl Coenzyme A Isomerase | 3Z,7Z,10Z-Hexadecatrienoyl Coenzyme A → Trans,Cis,Cis-2,7,10-Hexadecatrienoyl Coenzyme A | mitochondrion | - | Eci1 | -
Dodecenoyl Coenzyme A Isomerase (reversible) | Trans,Cis,Cis-2,7,10-Hexadecatrienoyl Coenzyme A → 3Z,7Z,10Z-Hexadecatrienoyl Coenzyme A | mitochondrion | - | Eci2 | -
Dodecenoyl Coenzyme A Isomerase | 3Z,7Z,10Z-Hexadecatrienoyl Coenzyme A → Trans,Cis,Cis-2,7,10-Hexadecatrienoyl Coenzyme A | mitochondrion | - | Eci2 | -
Dodecenoyl Coenzyme A Isomerase (reversible) | Trans,Cis,Cis-2,7,10-Hexadecatrienoyl Coenzyme A → 3Z,7Z,10Z-Hexadecatrienoyl Coenzyme A | mitochondrion | - | Ehhadh | -
Dodecenoyl Coenzyme A Isomerase | 3Z,7Z,10Z-Hexadecatrienoyl Coenzyme A → Trans,Cis,Cis-2,7,10-Hexadecatrienoyl Coenzyme A | mitochondrion | - | Ehhadh | -
Transport of 3-hydroxydecanoyl carnitine into extra cellular space | 3-Hydroxydecanoylcarnitine [cytoplasm] → 3-Hydroxydecanoylcarnitine [extracellular] | several | - | - | -
Transport of sebacoyl carnitine into extra cellular space | Sebacoyl Carnitine [cytoplasm] → Sebacoyl Carnitine [extracellular] | several | - | - | -
Transport of Decadienoyl Carnitine into the Extra Cellular Space | Decadienoyl Carnitine [cytoplasm] → Decadienoyl Carnitine [extracellular] | several | - | - | -
Transport of Decenoyl Carnitine into Extra Cellular Space | Decenoyl Carnitine [cytoplasm] → Decenoyl Carnitine [extracellular] | several | - | - | -
Transport of Decanoyl Carnitine into Extra Cellular Space | Decanoyl Carnitine [cytoplasm] → Decanoyl Carnitine [extracellular] | several | - | - | -
Fatty acid  CoA ligase  octadecanoate | ATP + CoA + Octadecanoate (N-C18:0) → AMP + Diphosphate + Stearoyl Coenzyme A (N-C18:0 Coenzyme A) | cytoplasm | 6.2.1.3 | Acsl5 | -
Fatty acid  CoA ligase  octadecanoate | ATP + CoA + Octadecanoate (N-C18:0) → AMP + Diphosphate + Stearoyl Coenzyme A (N-C18:0 Coenzyme A) | cytoplasm | 6.2.1.3 | Acsl1 | -
Fatty acid  CoA ligase  octadecenoate | ATP + CoA + Octadecenoate (N-C18:1) → AMP + Octadecenoyl Coenzyme A (N-C18:1 Coenzyme A) + Diphosphate | cytoplasm | - | Acsl1 | -
Fatty acid  CoA ligase  octadecenoate | ATP + CoA + Octadecenoate (N-C18:1) → AMP + Octadecenoyl Coenzyme A (N-C18:1 Coenzyme A) + Diphosphate | cytoplasm | - | Acsl3 | -
Fatty acid  CoA ligase  octadecenoate | ATP + CoA + Octadecenoate (N-C18:1) → AMP + Octadecenoyl Coenzyme A (N-C18:1 Coenzyme A) + Diphosphate | cytoplasm | - | Acsl4 | -
Fatty acid  CoA ligase  octadecenoate | ATP + CoA + Octadecenoate (N-C18:1) → AMP + Octadecenoyl Coenzyme A (N-C18:1 Coenzyme A) + Diphosphate | cytoplasm | - | Acsbg2 | -
Fatty-acid--CoA ligase | Arachidic Acid + ATP + CoA → AMP + Arachidoyl Coenzyme A + Diphosphate | cytoplasm | - | Acsl1 | -
Fatty-acid--CoA ligase | ATP + CoA + Phytanate → AMP + Phytanoyl Coenzyme A + Diphosphate | cytoplasm | 6.2.1.24 | Slc27a2 | -
Fatty-Acid- Coenzyme A Ligase | ATP + CoA + Lignocerate → AMP + Diphosphate + Tetracosanoyl Coenzyme A | cytoplasm | - | Acsl1 | -
Fatty-acid--CoA ligase | ATP + CoA + Nervonic Acid → AMP + Cis-15-Tetracosenoyl Coenzyme A + Diphosphate | cytoplasm | - | Acsl1 | -
Fatty-acid--CoA ligase (butanoate), mitochondrial | ATP + Butyrate + CoA → AMP + Butanoyl Coenzyme A + Diphosphate | mitochondrion | 6.2.1.2 | Acsm1 | -
Fatty-acid--CoA ligase (octanoate) | ATP + CoA + Octanoate (N-C8:0) → AMP + Octanoyl Coenzyme A (N-C8:0 Coenzyme A) + Diphosphate | cytoplasm | 6.2.1.3 | Acsl3 | -
Fatty Acid Omega Oxidation (C16->W-Ohc16), Endoplasmatic Reticulum | H+ + Hexadecanoate (N-C16:0) + NADPH + Oxygen → H2O + NADP+ + Omega Hydroxy Hexadecanoate (N-C16:0) | endoplasmic_reticulum | - | Cyp4f18 and Cyp4f13 | -
Transport of W-Hydroxypalmitic Acid by Diffusion | Omega Hydroxy Hexadecanoate (N-C16:0) [endoplasmic_reticulum] → Omega Hydroxy Hexadecanoate (N-C16:0) [cytoplasm] | several | - | - | -
Fatty Acid Omega Oxidation (W-Ohc16->C16Dc) | H2O + 2 NAD+ + Omega Hydroxy Hexadecanoate (N-C16:0) → 3 H+ + Hexadecanediocacid + 2 NADH | cytoplasm | - | Adh5 and Aldh3a2 | -
Transport of Hexadecanedioc Acid by Diffusion | Hexadecanediocacid [cytoplasm] → Hexadecanediocacid [endoplasmic_reticulum] | several | - | - | -
Fatty Acid Activation (C16Dc), Endoplasmatic Reticulum | ATP + CoA + Hexadecanediocacid → AMP + Hexadecanedioyl Coenzyme A + Diphosphate | endoplasmic_reticulum | - | Acsl5 | -
Transport of Hexadecanedioyl Coa | Hexadecanedioyl Coenzyme A [endoplasmic_reticulum] → Hexadecanedioyl Coenzyme A [cytoplasm] | several | - | Dbi | -
Transport of Hexadecanedioyl Coa (reversible) | Hexadecanedioyl Coenzyme A [cytoplasm] → Hexadecanedioyl Coenzyme A [endoplasmic_reticulum] | several | - | Dbi | -
Transport of Hexadecanedioyl Coa | Hexadecanedioyl Coenzyme A [endoplasmic_reticulum] → Hexadecanedioyl Coenzyme A [peroxisome] | several | - | Dbi | -
Fatty Acid Beta Oxidation (C16Dc->C14Dc), Peroxisomal | CoA + H2O + Hexadecanedioyl Coenzyme A + NAD+ + Oxygen → Acetyl Coenzyme A + Tetradecanedioyl Coenzyme A + Hydrogen Peroxide + H+ + NADH | peroxisome | - | Acox1 and Ehhadh and Hsd17b4 and Acaa1b | -
Fatty Acid Beta Oxidation (C14Dc->C12Dc), Peroxisomal | Tetradecanedioyl Coenzyme A + CoA + H2O + NAD+ + Oxygen → Acetyl Coenzyme A + Dodecanedioyl Coenzyme A + Hydrogen Peroxide + H+ + NADH | peroxisome | - | Acox1 and Ehhadh and Hsd17b4 and Acaa1b | -
Transport of Hexadecanedioc Acid by Diffusion (reversible) | Hexadecanediocacid [endoplasmic_reticulum] → Hexadecanediocacid [cytoplasm] | several | - | - | -
Transport of W-Hydroxypalmitic Acid by Diffusion (reversible) | Omega Hydroxy Hexadecanoate (N-C16:0) [cytoplasm] → Omega Hydroxy Hexadecanoate (N-C16:0) [endoplasmic_reticulum] | several | - | - | -
Beta oxidation of long chain fatty acid | CoA + H2O + NAD+ + Oxygen + (9Z,12Z,15Z,18Z)-Tetracosatetraenoyl Coenzyme A → Acetyl Coenzyme A + Adrenoyl Coenzyme A + Hydrogen Peroxide + H+ + NADH | peroxisome | - | Acox1 and Hsd17b4 and Acaa1b | -
Beta oxidation of long chain fatty acid | Adrenoyl Coenzyme A + CoA + H2O + NAD+ + Oxygen → Acetyl Coenzyme A + Arachidonoyl Coenzyme A + Hydrogen Peroxide + H+ + NADH | peroxisome | - | Hsd17b4 and Acaa1b and Acox1 | -
Acyl Coenzyme A Oxidase | Arachidonoyl Coenzyme A + Oxygen → 2-Trans-Cis,Cis,Cis,Cis-4,8,11,14-Eicosapentaenoyl Coenzyme A + Hydrogen Peroxide | peroxisome | - | Acox3 | -
Acyl Coenzyme A Oxidase | Arachidonoyl Coenzyme A + Oxygen → 2-Trans-Cis,Cis,Cis,Cis-4,8,11,14-Eicosapentaenoyl Coenzyme A + Hydrogen Peroxide | peroxisome | - | Acox2 | -
Acyl Coenzyme A Oxidase | Arachidonoyl Coenzyme A + Oxygen → 2-Trans-Cis,Cis,Cis,Cis-4,8,11,14-Eicosapentaenoyl Coenzyme A + Hydrogen Peroxide | peroxisome | - | Acox1 | -
Beta oxidation of long chain fatty acid | Adrenoyl Coenzyme A + CoA + H2O + NAD+ + Oxygen → Acetyl Coenzyme A + Arachidonoyl Coenzyme A + Hydrogen Peroxide + H+ + NADH | peroxisome | - | Acox1 and Acaa1b and Ehhadh | -
Beta oxidation of long chain fatty acid | Adrenoyl Coenzyme A + CoA + H2O + NAD+ + Oxygen → Acetyl Coenzyme A + Arachidonoyl Coenzyme A + Hydrogen Peroxide + H+ + NADH | peroxisome | - | Acaa1b and Acox1 and Ehhadh | -
Beta oxidation of long chain fatty acid | Adrenoyl Coenzyme A + CoA + H2O + NAD+ + Oxygen → Acetyl Coenzyme A + Arachidonoyl Coenzyme A + Hydrogen Peroxide + H+ + NADH | peroxisome | - | Acox1 and Hsd17b4 and Acaa1b | -
Beta oxidation of long chain fatty acid | CoA + H2O + NAD+ + Oxygen + (9Z,12Z,15Z,18Z)-Tetracosatetraenoyl Coenzyme A → Acetyl Coenzyme A + Adrenoyl Coenzyme A + Hydrogen Peroxide + H+ + NADH | peroxisome | - | Acox1 and Acaa1b and Ehhadh | -
Beta oxidation of long chain fatty acid | CoA + H2O + NAD+ + Oxygen + (9Z,12Z,15Z,18Z)-Tetracosatetraenoyl Coenzyme A → Acetyl Coenzyme A + Adrenoyl Coenzyme A + Hydrogen Peroxide + H+ + NADH | peroxisome | - | Acaa1b and Acox1 and Ehhadh | -
Beta oxidation of long chain fatty acid | CoA + H2O + NAD+ + Oxygen + (9Z,12Z,15Z,18Z)-Tetracosatetraenoyl Coenzyme A → Acetyl Coenzyme A + Adrenoyl Coenzyme A + Hydrogen Peroxide + H+ + NADH | peroxisome | - | Hsd17b4 and Acaa1b and Acox1 | -
Beta oxidation of long chain fatty acid | CoA + H2O + NAD+ + Oxygen + (9Z,12Z,15Z,18Z,21Z)-Tetracosapentaenoyl Coenzyme A → Acetyl Coenzyme A + Docosa-7,10,13,16,19-All-Cis-Pentaenoyl Coenzyme A + Hydrogen Peroxide + H+ + NADH | peroxisome | - | Hsd17b4 and Acaa1b and Acox1 | -
Beta oxidation of long chain fatty acid | CoA + H2O + NAD+ + Oxygen + (9Z,12Z,15Z,18Z,21Z)-Tetracosapentaenoyl Coenzyme A → Acetyl Coenzyme A + Docosa-7,10,13,16,19-All-Cis-Pentaenoyl Coenzyme A + Hydrogen Peroxide + H+ + NADH | peroxisome | - | Acaa1b and Acox1 and Ehhadh | -
Beta oxidation of long chain fatty acid | CoA + H2O + NAD+ + Oxygen + (9Z,12Z,15Z,18Z,21Z)-Tetracosapentaenoyl Coenzyme A → Acetyl Coenzyme A + Docosa-7,10,13,16,19-All-Cis-Pentaenoyl Coenzyme A + Hydrogen Peroxide + H+ + NADH | peroxisome | - | Acox1 and Acaa1b and Ehhadh | -
Beta oxidation of long chain fatty acid | CoA + H2O + NAD+ + Oxygen + (9Z,12Z,15Z,18Z,21Z)-Tetracosapentaenoyl Coenzyme A → Acetyl Coenzyme A + Docosa-7,10,13,16,19-All-Cis-Pentaenoyl Coenzyme A + Hydrogen Peroxide + H+ + NADH | peroxisome | - | Acox1 and Hsd17b4 and Acaa1b | -
Beta oxidation of long chain fatty acid | CoA + H2O + NAD+ + Oxygen + Tetracosa-6,9,12,15,18-All-Cis-Pentaenoyl Coenzyme A → Acetyl Coenzyme A + (4Z,7Z,10Z,13Z,16Z)-Docosapentaenoyl Coenzyme A + Hydrogen Peroxide + H+ + NADH | peroxisome | - | Hsd17b4 and Acaa1b and Acox1 | -
Beta oxidation of long chain fatty acid | 2 CoA + (4Z,7Z,10Z,13Z,16Z)-Docosapentaenoyl Coenzyme A + 2 H2O + 2 NAD+ → 2 Acetyl Coenzyme A + 2 H+ + Gamma-Linolenoyl Coenzyme A + 2 NADH | peroxisome | - | Hsd17b4 and Acaa1b and Acox1 | -
Beta oxidation of long chain fatty acid | 2 CoA + (4Z,7Z,10Z,13Z,16Z)-Docosapentaenoyl Coenzyme A + 2 H2O + 2 NAD+ → 2 Acetyl Coenzyme A + 2 H+ + Gamma-Linolenoyl Coenzyme A + 2 NADH | peroxisome | - | Acox1 and Acaa1b and Ehhadh | -
Beta oxidation of long chain fatty acid | 2 CoA + (4Z,7Z,10Z,13Z,16Z)-Docosapentaenoyl Coenzyme A + 2 H2O + 2 NAD+ → 2 Acetyl Coenzyme A + 2 H+ + Gamma-Linolenoyl Coenzyme A + 2 NADH | peroxisome | - | Acox1 and Hsd17b4 and Acaa1b | -
Beta oxidation of long chain fatty acid | 2 CoA + (4Z,7Z,10Z,13Z,16Z)-Docosapentaenoyl Coenzyme A + 2 H2O + 2 NAD+ → 2 Acetyl Coenzyme A + 2 H+ + Gamma-Linolenoyl Coenzyme A + 2 NADH | peroxisome | - | Acaa1b and Acox1 and Ehhadh | -
Beta oxidation of long chain fatty acid | CoA + (4Z,7Z,10Z,13Z,16Z)-Docosapentaenoyl Coenzyme A + H2O + NAD+ + Oxygen → Acetyl Coenzyme A + Hydrogen Peroxide + H+ + NADH + Eicosa-5,8,11,14,17-All-Cis-Pentaenoyl Coenzyme A | peroxisome | - | Acox1 and Hsd17b4 and Acaa1b | -
Beta oxidation of long chain fatty acid | CoA + H2O + NAD+ + Eicosa-5,8,11,14,17-All-Cis-Pentaenoyl Coenzyme A → Acetyl Coenzyme A + H+ + NADH + Stearidonoyl Coenzyme A | peroxisome | - | Acaa1b and Acox1 and Ehhadh | -
Beta oxidation of long chain fatty acid | 5 CoA + 5 H2O + 5 NAD+ + Oxygen + Stearidonoyl Coenzyme A → 5 Acetyl Coenzyme A + Hydrogen Peroxide + 5 H+ + 5 NADH + Octanoyl Coenzyme A (N-C8:0 Coenzyme A) | peroxisome | - | Acox1 and Hsd17b4 and Acaa1b | -
Beta oxidation of long chain fatty acid | 5 CoA + 5 H2O + 5 NAD+ + Oxygen + Stearidonoyl Coenzyme A → 5 Acetyl Coenzyme A + Hydrogen Peroxide + 5 H+ + 5 NADH + Octanoyl Coenzyme A (N-C8:0 Coenzyme A) | peroxisome | - | Acaa1b and Acox1 and Ehhadh | -
Beta oxidation of long chain fatty acid | 5 CoA + 5 H2O + 5 NAD+ + Oxygen + Stearidonoyl Coenzyme A → 5 Acetyl Coenzyme A + Hydrogen Peroxide + 5 H+ + 5 NADH + Octanoyl Coenzyme A (N-C8:0 Coenzyme A) | peroxisome | - | Acox1 and Acaa1b and Ehhadh | -
Beta oxidation of long chain fatty acid | 5 CoA + 5 H2O + 5 NAD+ + Oxygen + Stearidonoyl Coenzyme A → 5 Acetyl Coenzyme A + Hydrogen Peroxide + 5 H+ + 5 NADH + Octanoyl Coenzyme A (N-C8:0 Coenzyme A) | peroxisome | - | Hsd17b4 and Acaa1b and Acox1 | -
Fatty Acid Beta Oxidation (C18:4->C16:4), Peroxisomal | CoA + H2O + NAD+ + Oxygen + Stearidonoyl Coenzyme A → 4,7,10,13-Hexadecatetraenoyl Coenzyme A + Acetyl Coenzyme A + Hydrogen Peroxide + H+ + NADH | peroxisome | - | Acox1 and Ehhadh and Hsd17b4 and Acaa1b | -
Fatty Acid Beta Oxidation (C16:4->C16:5), Peroxisomal | 4,7,10,13-Hexadecatetraenoyl Coenzyme A + Oxygen → Hydrogen Peroxide + 2,4,7,10,13-Hexadecapentaenoyl Coenzyme A | peroxisome | - | Acox1 | -
Fatty Acid Beta Oxidation (C16:5->C16:4), Peroxisomal | H+ + 2,4,7,10,13-Hexadecapentaenoyl Coenzyme A + NADPH → 3,7,10,13-Hexadecatetraenoyl Coenzyme A + NADP+ | peroxisome | - | Decr2 | -
Isomerization (C16:4), Peroxisomal | 3,7,10,13-Hexadecatetraenoyl Coenzyme A → 2,7,10,13-Hexadecatetraenoyl Coenzyme A | peroxisome | - | Ehhadh | -
Fatty Acid Beta Oxidation (C16:4->C14:3), Peroxisomal | 2,7,10,13-Hexadecatetraenoyl Coenzyme A + CoA + H2O + NAD+ → 5,8,11-Tetradecatrienoyl Coenzyme A + Acetyl Coenzyme A + H+ + NADH | peroxisome | - | Ehhadh and Hsd17b4 and Acaa1b | -
Fatty Acid Beta Oxidation (C14:3->C12:3), Peroxisomal | 5,8,11-Tetradecatrienoyl Coenzyme A + CoA + H2O + NAD+ + Oxygen → 3,6,9-Dodecatrienoyl Coenzyme A + Acetyl Coenzyme A + Hydrogen Peroxide + H+ + NADH | peroxisome | - | Acox1 and Ehhadh and Hsd17b4 and Acaa1b | -
Isomerization (C12:3), Peroxisomal | 3,6,9-Dodecatrienoyl Coenzyme A → 2,6,9-Dodecatrienoyl Coenzyme A | peroxisome | - | Ehhadh | -
Fatty Acid Beta Oxidation (C12:3->C10:2), Peroxisomal | 2,6,9-Dodecatrienoyl Coenzyme A + CoA + H2O + NAD+ → Acetyl Coenzyme A + 4,7-Decadienoyl Coenzyme A + H+ + NADH | peroxisome | - | Ehhadh and Hsd17b4 and Acaa1b | -
Fatty Acid Beta Oxidation (C10:2->C10:3), Peroxisomal | 4,7-Decadienoyl Coenzyme A + Oxygen → 2,4,7-Decatrienoyl Coenzyme A + Hydrogen Peroxide | peroxisome | - | Acox1 | -
Fatty Acid Beta Oxidation (C10:3->C10:2), Peroxisomal | 2,4,7-Decatrienoyl Coenzyme A + H+ + NADPH → 3,7-Decadienoyl Coenzyme A + NADP+ | peroxisome | - | Decr2 | -
Isomerization (C10:2), Peroxisomal | 3,7-Decadienoyl Coenzyme A → 2,7-Decadienoyl Coenzyme A | peroxisome | - | Ehhadh | -
Fatty Acid Beta Oxidation (C10:2->C8:1), Peroxisomal | 2,7-Decadienoyl Coenzyme A + CoA + H2O + NAD+ → Acetyl Coenzyme A + H+ + NADH + 5-Octenoyl Coenzyme A | peroxisome | - | Ehhadh and Hsd17b4 and Acaa1b | -
Fatty Acid Beta Oxidation (C8:1->C6:1), Peroxisomal | CoA + H2O + NAD+ + Oxygen + 5-Octenoyl Coenzyme A → Acetyl Coenzyme A + Hydrogen Peroxide + H+ + 3-Hexenoyl Coenzyme A + NADH | peroxisome | - | Acox1 and Ehhadh and Hsd17b4 and Acaa1b | -
Isomerization (C6:1), Peroxisomal | 3-Hexenoyl Coenzyme A → Trans-Hex-2-Enoyl Coenzyme A | peroxisome | - | Ehhadh | -
Isomerization (C6:1), Peroxisomal | 3-Hexenoyl Coenzyme A → Trans-Hex-2-Enoyl Coenzyme A | peroxisome | - | Eci2 | -
Isomerization (C10:2), Peroxisomal | 3,7-Decadienoyl Coenzyme A → 2,7-Decadienoyl Coenzyme A | peroxisome | - | Eci2 | -
Isomerization (C12:3), Peroxisomal | 3,6,9-Dodecatrienoyl Coenzyme A → 2,6,9-Dodecatrienoyl Coenzyme A | peroxisome | - | Eci2 | -
Isomerization (C16:4), Peroxisomal | 3,7,10,13-Hexadecatetraenoyl Coenzyme A → 2,7,10,13-Hexadecatetraenoyl Coenzyme A | peroxisome | - | Eci2 | -
Beta oxidation of long chain fatty acid | CoA + H2O + NAD+ + Eicosa-5,8,11,14,17-All-Cis-Pentaenoyl Coenzyme A → Acetyl Coenzyme A + H+ + NADH + Stearidonoyl Coenzyme A | peroxisome | - | Acox1 and Hsd17b4 and Acaa1b | -
Beta oxidation of long chain fatty acid | CoA + H2O + NAD+ + Eicosa-5,8,11,14,17-All-Cis-Pentaenoyl Coenzyme A → Acetyl Coenzyme A + H+ + NADH + Stearidonoyl Coenzyme A | peroxisome | - | Acox1 and Acaa1b and Ehhadh | -
Beta oxidation of long chain fatty acid | CoA + H2O + NAD+ + Eicosa-5,8,11,14,17-All-Cis-Pentaenoyl Coenzyme A → Acetyl Coenzyme A + H+ + NADH + Stearidonoyl Coenzyme A | peroxisome | - | Hsd17b4 and Acaa1b and Acox1 | -
Beta oxidation of long chain fatty acid | CoA + (4Z,7Z,10Z,13Z,16Z)-Docosapentaenoyl Coenzyme A + H2O + NAD+ + Oxygen → Acetyl Coenzyme A + Hydrogen Peroxide + H+ + NADH + Eicosa-5,8,11,14,17-All-Cis-Pentaenoyl Coenzyme A | peroxisome | - | Acaa1b and Acox1 and Ehhadh | -
Beta oxidation of long chain fatty acid | CoA + (4Z,7Z,10Z,13Z,16Z)-Docosapentaenoyl Coenzyme A + H2O + NAD+ + Oxygen → Acetyl Coenzyme A + Hydrogen Peroxide + H+ + NADH + Eicosa-5,8,11,14,17-All-Cis-Pentaenoyl Coenzyme A | peroxisome | - | Acox1 and Acaa1b and Ehhadh | -
Beta oxidation of long chain fatty acid | CoA + (4Z,7Z,10Z,13Z,16Z)-Docosapentaenoyl Coenzyme A + H2O + NAD+ + Oxygen → Acetyl Coenzyme A + Hydrogen Peroxide + H+ + NADH + Eicosa-5,8,11,14,17-All-Cis-Pentaenoyl Coenzyme A | peroxisome | - | Hsd17b4 and Acaa1b and Acox1 | -
Fatty Acid Beta Oxidation (C22:5->C22:6), Peroxisomal | (4Z,7Z,10Z,13Z,16Z)-Docosapentaenoyl Coenzyme A + Oxygen → 2,4,7,10,13,16-Docosahexenoyl Coenzyme A + Hydrogen Peroxide | peroxisome | - | Acox1 | -
Fatty Acid Beta Oxidation (C22:6->C22:5), Peroxisomal | 2,4,7,10,13,16-Docosahexenoyl Coenzyme A + H+ + NADPH → 3,7,10,13,16-Docosapentenoyl Coenzyme A + NADP+ | peroxisome | - | Decr2 | -
Isomerization (C22:5), Peroxisomal | 3,7,10,13,16-Docosapentenoyl Coenzyme A → 2,7,10,13,16-Docosapentenoyl Coenzyme A | peroxisome | - | Ehhadh | -
Fatty Acid Beta Oxidation (C22:5->C20:4), Peroxisomal | 2,7,10,13,16-Docosapentenoyl Coenzyme A + CoA + H2O + NAD+ → Acetyl Coenzyme A + 5,8,11,14-Eicosatetraenoyl Coenzyme A + H+ + NADH | peroxisome | - | Ehhadh and Hsd17b4 and Acaa1b | -
Fatty Acid Beta Oxidation (C20:4->C20:5), Peroxisomal | 5,8,11,14-Eicosatetraenoyl Coenzyme A + Oxygen → 2,5,8,11,14-Eicosapentaenoyl Coenzyme A + Hydrogen Peroxide | peroxisome | - | Acox1 | -
Fatty Acid Beta Oxidation (C20:5->C18:4), Peroxisomal | CoA + 2,5,8,11,14-Eicosapentaenoyl Coenzyme A + H2O + NAD+ → 3,6,9,12-Octadecatetraenoyl Coenzyme A + Acetyl Coenzyme A + H+ + NADH | peroxisome | - | Ehhadh and Hsd17b4 and Acaa1b | -
Isomerization (C18:4), Peroxisomal | 3,6,9,12-Octadecatetraenoyl Coenzyme A → 2,6,9,12-Octadecatetraenoyl Coenzyme A | peroxisome | - | Ehhadh | -
Fatty Acid Beta Oxidation (C18:4->C16:3), Peroxisomal | 2,6,9,12-Octadecatetraenoyl Coenzyme A + CoA + H2O + NAD+ → 4,7,10-Hexadecatrienoyl Coenzyme A + Acetyl Coenzyme A + H+ + NADH | peroxisome | - | Ehhadh and Hsd17b4 and Acaa1b | -
Fatty Acid Beta Oxidation (C16:3->C16:4), Peroxisomal | 4,7,10-Hexadecatrienoyl Coenzyme A + Oxygen → Hydrogen Peroxide + 2,4,7,10-Hexadecatetraenoyl Coenzyme A | peroxisome | - | Acox1 | -
Fatty Acid Beta Oxidation (C16:4->C16:3), Peroxisomal | H+ + 2,4,7,10-Hexadecatetraenoyl Coenzyme A + NADPH → 3,7,10-Hexadecatrienoyl Coenzyme A + NADP+ | peroxisome | - | Decr2 | -
Isomerization (C16:3), Peroxisomal | 3,7,10-Hexadecatrienoyl Coenzyme A → 2,7,10-Hexadecatrienoyl Coenzyme A | peroxisome | - | Ehhadh | -
Fatty Acid Beta Oxidation (C16:3->C14:2), Peroxisomal | 2,7,10-Hexadecatrienoyl Coenzyme A + CoA + H2O + NAD+ → Acetyl Coenzyme A + H+ + NADH + 5,8-Tetradecadienoyl Coenzyme A | peroxisome | - | Ehhadh and Hsd17b4 and Acaa1b | -
Fatty Acid Beta Oxidation (C14:2->C12:2), Peroxisomal | CoA + H2O + NAD+ + Oxygen + 5,8-Tetradecadienoyl Coenzyme A → 3,6-Dodecadienoyl Coenzyme A + Acetyl Coenzyme A + Hydrogen Peroxide + H+ + NADH | peroxisome | - | Acox1 and Ehhadh and Hsd17b4 and Acaa1b | -
Isomerization (C12:2), Peroxisomal | 3,6-Dodecadienoyl Coenzyme A → 2,6-Dodecadienoyl Coenzyme A | peroxisome | - | Ehhadh | -
Fatty Acid Beta Oxidation (C12:2->C10:1), Peroxisomal | 2,6-Dodecadienoyl Coenzyme A + CoA + H2O + NAD+ → Acetyl Coenzyme A + 4-Decenoyl Coenzyme A + H+ + NADH | peroxisome | - | Ehhadh and Hsd17b4 and Acaa1b | -
Isomerization (C12:2), Peroxisomal | 3,6-Dodecadienoyl Coenzyme A → 2,6-Dodecadienoyl Coenzyme A | peroxisome | - | Eci2 | -
Isomerization (C16:3), Peroxisomal | 3,7,10-Hexadecatrienoyl Coenzyme A → 2,7,10-Hexadecatrienoyl Coenzyme A | peroxisome | - | Eci2 | -
Isomerization (C18:4), Peroxisomal | 3,6,9,12-Octadecatetraenoyl Coenzyme A → 2,6,9,12-Octadecatetraenoyl Coenzyme A | peroxisome | - | Eci2 | -
Isomerization (C22:5), Peroxisomal | 3,7,10,13,16-Docosapentenoyl Coenzyme A → 2,7,10,13,16-Docosapentenoyl Coenzyme A | peroxisome | - | Eci2 | -
Beta oxidation of long chain fatty acid | CoA + H2O + NAD+ + Oxygen + Tetracosa-6,9,12,15,18-All-Cis-Pentaenoyl Coenzyme A → Acetyl Coenzyme A + (4Z,7Z,10Z,13Z,16Z)-Docosapentaenoyl Coenzyme A + Hydrogen Peroxide + H+ + NADH | peroxisome | - | Acox1 and Hsd17b4 and Acaa1b | -
Beta oxidation of long chain fatty acid | CoA + H2O + NAD+ + Oxygen + Tetracosa-6,9,12,15,18-All-Cis-Pentaenoyl Coenzyme A → Acetyl Coenzyme A + (4Z,7Z,10Z,13Z,16Z)-Docosapentaenoyl Coenzyme A + Hydrogen Peroxide + H+ + NADH | peroxisome | - | Acaa1b and Acox1 and Ehhadh | -
Beta oxidation of long chain fatty acid | CoA + H2O + NAD+ + Oxygen + Tetracosa-6,9,12,15,18-All-Cis-Pentaenoyl Coenzyme A → Acetyl Coenzyme A + (4Z,7Z,10Z,13Z,16Z)-Docosapentaenoyl Coenzyme A + Hydrogen Peroxide + H+ + NADH | peroxisome | - | Acox1 and Acaa1b and Ehhadh | -
Beta oxidation of long chain fatty acid | CoA + H2O + NAD+ + Oxygen + Tetracosa-6,9,12,15,18,21-All-Cis-Hexaenoyl Coenzyme A → Acetyl Coenzyme A + Cervonyl Coenzyme A + Hydrogen Peroxide + H+ + NADH | peroxisome | - | Hsd17b4 and Acaa1b and Acox1 | -
Beta oxidation of long chain fatty acid | Cervonyl Coenzyme A + CoA + H2O + NAD+ → Acetyl Coenzyme A + H+ + NADH + Eicosa-5,8,11,14,17-All-Cis-Pentaenoyl Coenzyme A | peroxisome | - | Hsd17b4 and Acaa1b and Acox1 | -
Beta oxidation of long chain fatty acid | Cervonyl Coenzyme A + CoA + H2O + NAD+ → Acetyl Coenzyme A + H+ + NADH + Eicosa-5,8,11,14,17-All-Cis-Pentaenoyl Coenzyme A | peroxisome | - | Acox1 and Hsd17b4 and Acaa1b | -
Beta oxidation of long chain fatty acid | Cervonyl Coenzyme A + CoA + H2O + NAD+ → Acetyl Coenzyme A + H+ + NADH + Eicosa-5,8,11,14,17-All-Cis-Pentaenoyl Coenzyme A | peroxisome | - | Acaa1b and Acox1 and Ehhadh | -
Beta oxidation of long chain fatty acid | Cervonyl Coenzyme A + CoA + H2O + NAD+ → Acetyl Coenzyme A + H+ + NADH + Eicosa-5,8,11,14,17-All-Cis-Pentaenoyl Coenzyme A | peroxisome | - | Acox1 and Acaa1b and Ehhadh | -
Beta oxidation of long chain fatty acid | CoA + H2O + NAD+ + Oxygen + Tetracosa-6,9,12,15,18,21-All-Cis-Hexaenoyl Coenzyme A → Acetyl Coenzyme A + Cervonyl Coenzyme A + Hydrogen Peroxide + H+ + NADH | peroxisome | - | Acox1 and Hsd17b4 and Acaa1b | -
Beta oxidation of long chain fatty acid | CoA + H2O + NAD+ + Oxygen + Tetracosa-6,9,12,15,18,21-All-Cis-Hexaenoyl Coenzyme A → Acetyl Coenzyme A + Cervonyl Coenzyme A + Hydrogen Peroxide + H+ + NADH | peroxisome | - | Acaa1b and Acox1 and Ehhadh | -
Beta oxidation of long chain fatty acid | CoA + H2O + NAD+ + Oxygen + Tetracosa-6,9,12,15,18,21-All-Cis-Hexaenoyl Coenzyme A → Acetyl Coenzyme A + Cervonyl Coenzyme A + Hydrogen Peroxide + H+ + NADH | peroxisome | - | Acox1 and Acaa1b and Ehhadh | -
Beta Oxidation of Long Chain Fatty Acid | CoA + H2O + Hexacosanoyl Coenzyme A + NAD+ + Oxygen → Acetyl Coenzyme A + Hydrogen Peroxide + H+ + NADH + Tetracosanoyl Coenzyme A | peroxisome | - | Hsd17b4 and Acaa1b and Acox1 | -
Beta Oxidation of Long Chain Fatty Acid | 2 CoA + 2 H2O + 2 NAD+ + 2 Oxygen + Tetracosanoyl Coenzyme A → 2 Acetyl Coenzyme A + Arachidoyl Coenzyme A + 2 Hydrogen Peroxide + 2 H+ + 2 NADH | peroxisome | - | Acox1 and Hsd17b4 and Acaa1b | -
Beta oxidation of long chain fatty acid | Arachidoyl Coenzyme A + CoA + H2O + NAD+ + Oxygen → Acetyl Coenzyme A + Hydrogen Peroxide + H+ + NADH + Stearoyl Coenzyme A (N-C18:0 Coenzyme A) | peroxisome | - | Hsd17b4 and Acaa1b and Acox1 | -
Acyl CoA oxidase  octadecanoyl CoA   peroxisomal | Oxygen + Stearoyl Coenzyme A (N-C18:0 Coenzyme A) → Hydrogen Peroxide + (2E)-Octadecenoyl Coenzyme A | peroxisome | - | Acox3 | -
Enoyl Coenzyme A Hydratase | H2O + (2E)-Octadecenoyl Coenzyme A → 3-Hydroxyoctadecanoyl Coenzyme A | peroxisome | - | Ehhadh | -
3-Hydroxyacyl Coenzyme A Dehydrogenase | 3-Hydroxyoctadecanoyl Coenzyme A + NAD+ → 3-Oxooctadecanoyl Coenzyme A + H+ + NADH | peroxisome | - | Ehhadh | -
Acetyl CoA acyltransferase  hexadecanoyl CoA   peroxisomal | 3-Oxooctadecanoyl Coenzyme A + CoA → Acetyl Coenzyme A + Palmitoyl Coenzyme A (N-C16:0 Coenzyme A) | peroxisome | - | Acaa1b | -
3-Hydroxyacyl Coenzyme A Dehydrogenase | 3-Hydroxyoctadecanoyl Coenzyme A + NAD+ → 3-Oxooctadecanoyl Coenzyme A + H+ + NADH | peroxisome | - | Hsd17b4 | -
Acyl CoA oxidase  octadecanoyl CoA   peroxisomal | Oxygen + Stearoyl Coenzyme A (N-C18:0 Coenzyme A) → Hydrogen Peroxide + (2E)-Octadecenoyl Coenzyme A | peroxisome | - | Acox1 | -
Beta oxidation of long chain fatty acid | CoA + H2O + NAD+ + Oxygen + Stearoyl Coenzyme A (N-C18:0 Coenzyme A) → Acetyl Coenzyme A + Hydrogen Peroxide + H+ + NADH + Palmitoyl Coenzyme A (N-C16:0 Coenzyme A) | peroxisome | - | Acox1 and Hsd17b4 and Acaa1b | -
Beta oxidation of long chain fatty acid | CoA + H2O + NAD+ + Oxygen + Stearoyl Coenzyme A (N-C18:0 Coenzyme A) → Acetyl Coenzyme A + Hydrogen Peroxide + H+ + NADH + Palmitoyl Coenzyme A (N-C16:0 Coenzyme A) | peroxisome | - | Acox1 and Acaa1b and Ehhadh | -
Beta oxidation of long chain fatty acid | CoA + H2O + NAD+ + Oxygen + Stearoyl Coenzyme A (N-C18:0 Coenzyme A) → Acetyl Coenzyme A + Hydrogen Peroxide + H+ + NADH + Palmitoyl Coenzyme A (N-C16:0 Coenzyme A) | peroxisome | - | Acaa1b and Acox1 and Ehhadh | -

Subsystem: Fatty acid oxidation